One subsystem of GEM-iWP2 (zhanglab/GEM-iWP2), a genome-scale metabolic model of an organism or community that the file does not name: 5 reactions and 8 genes.

- Isocitrate => Glyoxylate + Succinate in the cytosol. isocitrate lyase (EC 4.1.3.1), encoded by sps_RS03745.
- Acetyl-CoA + Glyoxylate + H2O => CoA + H+ + L-Malate in the cytosol. malate synthase (EC 2.3.3.9), encoded by sps_RS08860 or sps_RS03755 or sps_RS18985.
- L-Malate + NADP+ => CO2 + NADPH + Pyruvate in the cytosol. malic enzyme (NADP) (EC 1.1.1.38), encoded by sps_RS26375 or sps_RS21805.
- CO2 + H2O + Phosphoenolpyruvate => H+ + Oxaloacetate + Phosphate in the cytosol. phosphoenolpyruvate carboxylase (EC 4.1.1.31), encoded by sps_RS26695.
- ATP + Oxaloacetate => ADP + CO2 + Phosphoenolpyruvate in the cytosol. phosphoenolpyruvate carboxykinase (EC 4.1.1.49), encoded by sps_RS26860.

Genes: sps_RS03745, sps_RS08860, sps_RS03755, sps_RS18985, sps_RS26375, sps_RS21805, sps_RS26695, sps_RS26860

Subsystem: "Anaplerotic Reactions"